One subsystem of KBase model GCF_000021045.1, a genome-scale metabolic model of Azotobacter vinelandii DJ: 7 reactions and 8 genes.
The model file names no subsystems; reactions are grouped by the subsystem or pathway that their identifiers have in BiGG, VMH, KEGG or MetaCyc, so a group may be only a fragment of its pathway.

1. ATP:D-fructose-1-phosphate 6-phosphotransferase, EC 2.7.1.56
   ATP + D-fructose-1-phosphate <-> ADP + H+ + D-fructose-1,6-bisphosphate  (cytosol)
   Genes: AVIN_RS10685 and AVIN_RS05540

2. D-Fructose 1-phosphate D-glyceraldehyde-3-phosphate-lyase, EC 4.1.2.13
   D-fructose-1-phosphate <-> Glycerone-phosphate + D-Glyceraldehyde  (cytosol)
   Genes: AVIN_RS02615

3. D-Glucitol:NAD+ 2-oxidoreductase, EC 1.1.1.124, 1.1.1.138, 1.1.1.14
   NAD + Sorbitol <-> NADH + H+ + D-Fructose  (cytosol)
   Genes: AVIN_RS10090

4. D-Mannitol:NAD+ 2-oxidoreductase, EC 1.1.1.11, 1.1.1.124, 1.1.1.138
   NAD + D-Mannitol <-> NADH + H+ + D-Fructose  (cytosol)
   Genes: AVIN_RS12495

5. D-Mannose 6-phosphate 1,6-phosphomutase, EC 5.4.2.8
   D-mannose-6-phosphate <-> D-Mannose1-phosphate  (cytosol)
   Genes: AVIN_RS01410

6. GDP:D-mannose-1-phosphate guanylyltransferase, EC 2.7.7.22
   GDP + D-Mannose1-phosphate <-> Phosphate + GDP-mannose  (cytosol)
   Genes: AVIN_RS04935

7. GDP-D-mannose:NAD+ 6-oxidoreductase, EC 1.1.1.132
   H2O + 2 NAD + GDP-mannose <-> 2 NADH + 3 H+ + GDP-D-mannuronate  (cytosol)
   Genes: AVIN_RS04990

Subsystem: Fructose and mannose metabolism